AGORA2 Campylobacter jejuni subsp jejuni 60004: Vitamin B12 metabolism
Organism: Campylobacter jejuni subsp jejuni 60004
11 reactions and 2 genes.

1. adenosylcobinamide amidohydrolase, EC 3.5.1.90
   adenosyl-cobyric acid + 1-Aminopropan-2-ol <-> Adenosyl cobinamide + H2O  (cytosol)
   Genes: WP_002859688.1
   MetaNetX MNXR81558

2. Adenosyl cobinamide kinase, EC 2.7.1.156
   Adenosyl cobinamide + ATP -> Adenosyl cobinamide phosphate + ADP + H+  (cytosol)
   MetaNetX MNXR81559

3. Adenosyl cobinamide phosphate guanyltransferase, EC 2.7.1.156
   Adenosyl cobinamide phosphate + GTP + H+ -> Adenosine-GDP-cobinamide + Diphosphate  (cytosol)
   MetaNetX MNXR356

4. Adenosylcobalamin 5-phosphate synthase, EC 3.1.3.73
   Adenosine-GDP-cobinamide + N1-(alpha-D-ribosyl)-5,6-dimethylbenzimidazole -> Adenosylcobalamin + GMP + H+  (cytosol)
   MetaNetX MNXR81563

5. Cobinamide adenyltransferase, EC 2.5.1.17
   ATP + Cobinamide + H+ <-> Adenosyl cobinamide + triphosphate(5-)  (cytosol)
   MetaNetX MNXR81868

6. Oxygen Independent coproporphyrinogen-III oxidase, EC 1.3.99.22
   2 S-Adenosyl-L-methionine + Coproporphyrinogen III -> 2 CO2 + 2 5-Deoxyadenosine + 2 L-methionine + Protoporphyrinogen IX  (cytosol)
   Genes: CJE11_RS02885
   MetaNetX MNXR1273

7. protoporphyrinogen oxidase (anaerobic), EC 1.3.3.4
   3 Fumarate + Protoporphyrinogen IX -> Protoporphyrin + 3 Succinate  (cytosol)
   MetaNetX MNXR69778

8. alpha-ribazole 5-phosphate phosphatase, EC 3.1.3.-
   N1-(5-Phospho-alpha-D-ribosyl)-5,6-dimethylbenzimidazole + H2O -> phosphate + N1-(alpha-D-ribosyl)-5,6-dimethylbenzimidazole  (cytosol)
   MetaNetX MNXR4671

9. uroporphyrinogen methyltransferase, EC 2.1.1.107
   2 S-Adenosyl-L-methionine + Uroporphyrinogen III -> 2 S-Adenosyl-L-homocysteine + dihydrosirohydrochlorin + H+  (cytosol)
   MetaNetX MNXR5286

10. sirohydrochlorin dehydrogenase (NAD), EC 1.3.1.76, 2.1.1.107
   dihydrosirohydrochlorin + NAD+ -> H+ + NADH + sirohydrochlorin  (cytosol)
   MetaNetX MNXR69898

11. sirohydrochlorin ferrochelatase, EC 2.1.1.107, 1.3.1.76, 4.99.1.4
   Fe2+ + sirohydrochlorin -> 3 H+ + Siroheme  (cytosol)
   MetaNetX MNXR69900

Genes: WP_002859688.1, CJE11_RS02885